Pathway: Biosynthesis of secondary metabolites - Mycobacterium canettii CIPT 140010059 (part 3 of 3)
KEGG pathway mce01110
Organism: Mycobacterium canettii CIPT 140010059 (Prokaryotes > Bacteria > Actinomycetota > Mycobacterium)
Genes are placed on KEGG's reference pathway by orthology. The organism may not use every step.
Only part of this genome's gene assignments is listed here.

Further reactions
sn-Glycerol 3-phosphate <=> Glycerone phosphate. sn-Glycerol 3-phosphate + NAD+ <=> Glycerone phosphate + NADH + H+ (R00842, EC 1.1.1.94). Catalysed by glycerol-3-phosphate dehydrogenase (NAD(P)+): gpdA1 (MCAN_05671), gpdA2 (MCAN_30041).
sn-Glycerol 3-phosphate <=> Glycerone phosphate. sn-Glycerol 3-phosphate + NADP+ <=> Glycerone phosphate + NADPH + H+ (R00844, EC 1.1.1.94). Catalysed by glycerol-3-phosphate dehydrogenase (NAD(P)+): gpdA1, gpdA2.
sn-Glycerol 3-phosphate <=> Glycerone phosphate. sn-Glycerol 3-phosphate + FAD <=> Glycerone phosphate + FADH2 (R00848, EC 1.1.5.3). Catalysed by glycerol-3-phosphate dehydrogenase: glpD1 (MCAN_22711), glpD2 (MCAN_33251).
sn-Glycerol 3-phosphate <=> 1-Acyl-sn-glycerol 3-phosphate. sn-Glycerol 3-phosphate + Acyl-CoA <=> 1-Acyl-sn-glycerol 3-phosphate + CoA (R00851, EC 2.3.1.15). Catalysed by glycerol-3-phosphate O-acyltransferase: plsB1 (MCAN_15731), plsB2 (MCAN_25191).
D-Ribulose 5-phosphate <=> D-Xylulose 5-phosphate (R01529, EC 5.1.3.1). Catalysed by ribulose-phosphate 3-epimerase: rpe (MCAN_14241).
2-Polyprenyl-6-methoxy-1,4-benzoquinone <=> 2-Polyprenyl-3-methyl-6-methoxy-1,4-benzoquinone. 2-Polyprenyl-6-methoxy-1,4-benzoquinone + S-Adenosyl-L-methionine <=> 2-Polyprenyl-3-methyl-6-methoxy-1,4-benzoquinone + S-Adenosyl-L-homocysteine (R08774). Catalysed by demethylmenaquinone methyltransferase / 2-methoxy-6-polyprenyl-1,4-benzoquinol methylase: menH.
D-Fructose 6-phosphate <=> D-Fructose 1,6-bisphosphate. ATP + D-Fructose 6-phosphate <=> ADP + D-Fructose 1,6-bisphosphate (R00756, EC 2.7.1.11). Catalysed by 6-phosphofructokinase 2: pfkB (MCAN_20521); ATP-dependent phosphofructokinase / diphosphate-dependent phosphofructokinase: pfkA (MCAN_30331).
D-Fructose 1,6-bisphosphate <=> Glycerone phosphate + D-Glyceraldehyde 3-phosphate (R01068, EC 4.1.2.13). Catalysed by fructose-bisphosphate aldolase, class II: fba (MCAN_03641).
D-Glyceraldehyde 3-phosphate <=> Glycerone phosphate (R01015, EC 5.3.1.1). Catalysed by triosephosphate isomerase (TIM): tpi (MCAN_14541).
D-Glyceraldehyde 3-phosphate <=> 3-Phospho-D-glyceroyl phosphate. D-Glyceraldehyde 3-phosphate + Orthophosphate + NAD+ <=> 3-Phospho-D-glyceroyl phosphate + NADH + H+ (R01061, EC 1.2.1.12). Catalysed by glyceraldehyde 3-phosphate dehydrogenase (phosphorylating): gap (MCAN_14521).
D-Glyceraldehyde 3-phosphate + D-Fructose 6-phosphate <=> D-Erythrose 4-phosphate + D-Xylulose 5-phosphate. D-Fructose 6-phosphate + D-Glyceraldehyde 3-phosphate <=> D-Erythrose 4-phosphate + D-Xylulose 5-phosphate (R01067, EC 2.2.1.1). Catalysed by transketolase: tkt (MCAN_14651).
D-Glyceraldehyde 3-phosphate + Sedoheptulose 7-phosphate <=> D-Xylulose 5-phosphate + D-Ribose 5-phosphate. Sedoheptulose 7-phosphate + D-Glyceraldehyde 3-phosphate <=> D-Ribose 5-phosphate + D-Xylulose 5-phosphate (R01641, EC 2.2.1.1). Catalysed by transketolase: tkt.
D-Ribose 5-phosphate <=> 5-Phospho-alpha-D-ribose 1-diphosphate. ATP + D-Ribose 5-phosphate <=> AMP + 5-Phospho-alpha-D-ribose 1-diphosphate (R01049, EC 2.7.6.1). Catalysed by ribose-phosphate pyrophosphokinase: prsA (MCAN_10221).
D-Ribose 5-phosphate <=> D-Ribulose 5-phosphate (R01056, EC 5.3.1.6). Catalysed by ribose 5-phosphate isomerase B: MCAN_25041.
D-Glyceraldehyde 3-phosphate + Sedoheptulose 7-phosphate <=> D-Erythrose 4-phosphate + D-Fructose 6-phosphate. Sedoheptulose 7-phosphate + D-Glyceraldehyde 3-phosphate <=> D-Erythrose 4-phosphate + D-Fructose 6-phosphate (R08575, EC 2.2.1.2). Catalysed by transaldolase: tal (MCAN_14641).
D-Fructose 6-phosphate <=> D-Fructose 1,6-bisphosphate. D-Fructose 1,6-bisphosphate + H2O <=> D-Fructose 6-phosphate + Orthophosphate (R00762, EC 3.1.3.11). Catalysed by fructose-1,6-bisphosphatase II: MCAN_11081; fructose-bisphosphatase: gpm2 (MCAN_32311).
D-Fructose 6-phosphate <=> D-Fructose 1,6-bisphosphate. Diphosphate + D-Fructose 6-phosphate <=> Orthophosphate + D-Fructose 1,6-bisphosphate (R00764, EC 2.7.1.90). Catalysed by ATP-dependent phosphofructokinase / diphosphate-dependent phosphofructokinase: pfkA.
2-Oxoadipate <=> Glutaryl-CoA. 2-Oxoadipate + CoA + NAD+ <=> Glutaryl-CoA + CO2 + NADH + H+ (R01933, EC 1.2.1.-). Catalysed by dihydrolipoyl dehydrogenase: lpd.
Glutaryl-CoA <=> Crotonoyl-CoA. Glutaryl-CoA + Electron-transferring flavoprotein <=> Crotonoyl-CoA + Reduced electron-transferring flavoprotein + CO2 (R02488, EC 1.3.8.6). Catalysed by glutaryl-CoA dehydrogenase: fadE7 (MCAN_03981).
Cephalosporin C <=> (7R)-7-(5-Carboxy-5-oxopentanoyl)aminocephalosporinate. Cephalosporin C + H2O + Oxygen <=> (7R)-7-(5-Carboxy-5-oxopentanoyl)aminocephalosporinate + Ammonia + Hydrogen peroxide (R07400, EC 1.4.3.3). Catalysed by D-amino-acid oxidase: aao (MCAN_19211).
Indole <=> L-Tryptophan. L-Serine + Indole <=> L-Tryptophan + H2O (R00674, EC 4.2.1.20). Catalysed by tryptophan synthase alpha chain: trpA; tryptophan synthase beta chain: trpB.
L-Arginine <=> L-Citrulline. L-Arginine + H2O <=> L-Citrulline + Ammonia (R00552, EC 3.5.3.6). Catalysed by arginine deiminase: arcA (MCAN_10061).
Propanoyl-CoA <=> (S)-Methylmalonyl-CoA. ATP + Propanoyl-CoA + HCO3- <=> ADP + Orthophosphate + (S)-Methylmalonyl-CoA (R01859, EC 6.4.1.3). Catalysed by acetyl-CoA/propionyl-CoA/long-chain acyl-CoA carboxylase, biotin carboxylase, biotin carboxyl carrier protein: accA3; acetyl-CoA/propionyl-CoA carboxylase carboxyl transferase subunit: accD6; propionyl-CoA/long-chain acyl-CoA carboxylase carboxyl transferase subunit: accD5 (MCAN_33031); acyl-CoA carboxylase epsilon subunit: MCAN_33041.
Prephenate <=> 3-(4-Hydroxyphenyl)pyruvate. Prephenate + NAD+ <=> 3-(4-Hydroxyphenyl)pyruvate + CO2 + NADH + H+ (R01728, EC 1.3.1.12). Catalysed by prephenate dehydrogenase: tyrA (MCAN_37741).
Isocitrate <=> Oxalosuccinate. Isocitrate + NADP+ <=> Oxalosuccinate + NADPH + H+ (R01899, EC 1.1.1.42). Catalysed by isocitrate dehydrogenase: icd2 (MCAN_00661), icd1 (MCAN_33661).
Oxalosuccinate <=> 2-Oxoglutarate. Oxalosuccinate <=> 2-Oxoglutarate + CO2 (R00268, EC 1.1.1.42). Catalysed by isocitrate dehydrogenase: icd2, icd1.
(S)-Malate <=> Oxaloacetate. (S)-Malate + Quinone <=> Oxaloacetate + Hydroquinone (R00361, EC 1.1.5.4). Catalysed by malate dehydrogenase (quinone): mqo (MCAN_28741).
(S)-Malate <=> Fumarate. (S)-Malate <=> Fumarate + H2O (R01082, EC 4.2.1.2). Catalysed by fumarate hydratase, class II: fum (MCAN_11071).
D-Glucose 1-phosphate <=> alpha-D-Glucose 6-phosphate (R00959, EC 5.4.2.2). Catalysed by phosphoglucomutase: pgmA (MCAN_30931).
alpha-D-Glucose 6-phosphate <=> beta-D-Glucose 6-phosphate (R02739, EC 5.3.1.9). Catalysed by glucose-6-phosphate isomerase: pgi (MCAN_09501).
beta-D-Glucose 6-phosphate <=> D-Glucono-1,5-lactone 6-phosphate. beta-D-Glucose 6-phosphate + NADP+ <=> D-Glucono-1,5-lactone 6-phosphate + NADPH + H+ (R02736, EC 1.1.1.363, 1.1.1.49). Catalysed by glucose-6-phosphate 1-dehydrogenase: zwf1 (MCAN_11301), zwf2 (MCAN_14631).
D-Glucono-1,5-lactone 6-phosphate <=> 6-Phospho-D-gluconate. D-Glucono-1,5-lactone 6-phosphate + H2O <=> 6-Phospho-D-gluconate (R02035, EC 3.1.1.31). Catalysed by 6-phosphogluconolactonase: devB (MCAN_14611).
6-Phospho-D-gluconate <=> D-Ribulose 5-phosphate. 6-Phospho-D-gluconate + NADP+ <=> D-Ribulose 5-phosphate + CO2 + NADPH + H+ (R01528, EC 1.1.1.44). Catalysed by 6-phosphogluconate dehydrogenase: gnd2 (MCAN_11311), gnd1 (MCAN_18591).
6-Phospho-D-gluconate <=> D-Ribulose 5-phosphate. 6-Phospho-D-gluconate + NAD+ <=> D-Ribulose 5-phosphate + CO2 + NADH + H+ (R10221, EC 1.1.1.343). Catalysed by 6-phosphogluconate dehydrogenase: gnd2, gnd1.
beta-D-Glucose 6-phosphate <=> D-Glucono-1,5-lactone 6-phosphate. beta-D-Glucose 6-phosphate + NAD+ <=> D-Glucono-1,5-lactone 6-phosphate + NADH + H+ (R10907, EC 1.1.1.363). Catalysed by glucose-6-phosphate 1-dehydrogenase: zwf1, zwf2.
alpha-D-Glucose 6-phosphate <=> beta-D-Fructose 6-phosphate (R02740, EC 5.3.1.9). Catalysed by glucose-6-phosphate isomerase: pgi.
alpha-D-Glucose 6-phosphate <=> D-Fructose 6-phosphate (R13199, EC 5.3.1.9). Catalysed by glucose-6-phosphate isomerase: pgi.
D-Glucose 1-phosphate <=> D-Glucose 6-phosphate (R08639, EC 5.4.2.2). Catalysed by phosphoglucomutase: pgmA.
D-Glucose 6-phosphate <=> D-Glucose. ATP + D-Glucose <=> ADP + D-Glucose 6-phosphate (R00299, EC 2.7.1.2). Catalysed by glucokinase: MCAN_06491.
D-Glucose 6-phosphate <=> D-Fructose 6-phosphate (R00771, EC 5.3.1.9). Catalysed by glucose-6-phosphate isomerase: pgi.
D-Glucose 6-phosphate <=> 1D-myo-Inositol 3-phosphate (R07324, EC 5.5.1.4). Catalysed by myo-inositol-1-phosphate synthase: ino1 (MCAN_00451).
1D-myo-Inositol 3-phosphate <=> myo-Inositol. 1D-myo-Inositol 3-phosphate + H2O <=> myo-Inositol + Orthophosphate (R01187, EC 3.1.3.25). Catalysed by myo-inositol-1(or 4)-monophosphatase: impA (MCAN_16121), suhB (MCAN_27271).
Starch <=> D-Glucose 1-phosphate. Starch + Orthophosphate <=> Amylose + D-Glucose 1-phosphate (R02111, EC 2.4.1.1). Catalysed by glycogen phosphorylase: glgP (MCAN_13461); 4-alpha-glucanotransferase: malQ (MCAN_17991).
Starch <=> Maltose + Dextrin. Starch <=> Dextrin + Maltose (R02112, EC 3.2.1.1). Catalysed by maltose alpha-D-glucosyltransferase / alpha-amylase: treS (MCAN_01291).
Maltodextrin <=> Maltose. Maltodextrin + H2O <=> Maltose (R11262, EC 3.2.1.1). Catalysed by maltose alpha-D-glucosyltransferase / alpha-amylase: treS.
alpha,alpha-Trehalose <=> D-Glucose. alpha,alpha-Trehalose + H2O <=> 2 D-Glucose (R00010, EC 3.2.1.28). Catalysed by alpha,alpha-trehalase: otsB1 (MCAN_20261); alpha,alpha-trehalase: MCAN_24351.
L-Homoserine <=> O-Succinyl-L-homoserine. Succinyl-CoA + L-Homoserine <=> CoA + O-Succinyl-L-homoserine (R01777, EC 2.3.1.46). Catalysed by homoserine O-acetyltransferase/O-succinyltransferase: metA (MCAN_33681).
O-Succinyl-L-homoserine <=> Succinate + L-Cystathionine. O-Succinyl-L-homoserine + L-Cysteine <=> L-Cystathionine + Succinate (R03260, EC 2.5.1.48). Catalysed by cystathionine gamma-synthase: metB (MCAN_10851).
Succinate <=> Succinyl-CoA. ATP + Succinate + CoA <=> ADP + Orthophosphate + Succinyl-CoA (R00405, EC 6.2.1.5). Catalysed by succinyl-CoA synthetase alpha subunit: sucD (MCAN_09561); succinyl-CoA synthetase beta subunit: sucC (MCAN_09551).
Succinate <=> Fumarate. Quinone + Succinate <=> Hydroquinone + Fumarate (R02164, EC 1.3.5.1). Catalysed by succinate dehydrogenase flavoprotein subunit: MCAN_02551, sdhA (MCAN_33441); succinate dehydrogenase iron-sulfur subunit: MCAN_02541, sdhB (MCAN_33451); succinate dehydrogenase cytochrome b subunit: sdhC (MCAN_33421); succinate dehydrogenase membrane anchor subunit: sdhD (MCAN_33431); succinate dehydrogenase flavoprotein subunit: frdA (MCAN_15741); succinate dehydrogenase iron-sulfur subunit: frdB (MCAN_15751); succinate dehydrogenase subunit C: frdC (MCAN_15761); succinate dehydrogenase subunit D: frdD (MCAN_15771).
L-Threonine <=> 2-Oxobutanoate. L-Threonine <=> 2-Oxobutanoate + Ammonia (R00996, EC 4.3.1.19). Catalysed by threonine dehydratase: ilvA.
Penicillin <=> Penicilloic acid. Penicillin + H2O <=> Penicilloic acid (R06363, EC 3.5.2.6). Catalysed by beta-lactamase class A: blaC (MCAN_20911).
Fe-coproporphyrin III <=> Coproporphyrin III. Fe-coproporphyrin III + 2 H+ <=> Coproporphyrin III + Fe2+ (R11329, EC 4.99.1.9). Catalysed by protoporphyrin/coproporphyrin ferrochelatase: hemZ.
Aminofructose 6-phosphate <=> Iminoerythrose 4-phosphate. Aminofructose 6-phosphate + D-Ribose 5-phosphate <=> Iminoerythrose 4-phosphate + Sedoheptulose 7-phosphate (R06590, EC 2.2.1.1). Catalysed by transketolase: tkt.
AMP <=> ADP. ATP + AMP <=> 2 ADP (R00127, EC 2.7.4.3). Catalysed by adenylate kinase: adk (MCAN_07381).
IMP <=> 1-(5'-Phosphoribosyl)-5-formamido-4-imidazolecarboxamide. IMP + H2O <=> 1-(5'-Phosphoribosyl)-5-formamido-4-imidazolecarboxamide (R01127, EC 3.5.4.10). Catalysed by phosphoribosylaminoimidazolecarboxamide formyltransferase / IMP cyclohydrolase: purH (MCAN_09611).
IMP <=> Xanthosine 5'-phosphate. IMP + NAD+ + H2O <=> Xanthosine 5'-phosphate + NADH + H+ (R01130, EC 1.1.1.205). Catalysed by IMP dehydrogenase: guaB3 (MCAN_34341), guaB2 (MCAN_34351).
Xanthosine 5'-phosphate <=> Xanthine. Xanthosine 5'-phosphate + Diphosphate <=> Xanthine + 5-Phospho-alpha-D-ribose 1-diphosphate (R02142, EC 2.4.2.8). Catalysed by hypoxanthine phosphoribosyltransferase: hpt (MCAN_36361).
Xanthosine <=> Xanthine. Xanthosine + H2O <=> Xanthine + D-Ribose (R02143, EC 3.2.2.1). Catalysed by purine nucleosidase: iunH (MCAN_34161).
Xanthosine <=> Xanthine. Xanthosine + Orthophosphate <=> Xanthine + alpha-D-Ribose 1-phosphate (R02297, EC 2.4.2.1). Catalysed by purine-nucleoside phosphorylase: deoD (MCAN_33301).
L-Asparagine <=> L-Aspartate. L-Asparagine + H2O <=> L-Aspartate + Ammonia (R00485, EC 3.5.1.1). Catalysed by L-asparaginase: ansA (MCAN_15611).
Sulfate <=> Adenylyl sulfate. ATP + Sulfate <=> Diphosphate + Adenylyl sulfate (R00529, EC 2.7.7.4). Catalysed by bifunctional enzyme CysN/CysC: cysN (MCAN_13021); sulfate adenylyltransferase subunit 2: cysD (MCAN_13011).
L-Asparagine <=> L-Aspartate. ATP + L-Aspartate + L-Glutamine + H2O <=> AMP + Diphosphate + L-Asparagine + L-Glutamate (R00578, EC 6.3.5.4). Catalysed by asparagine synthase (glutamine-hydrolysing): asnB (MCAN_22231).
Ethanol <=> Acetaldehyde. Ethanol + NADP+ <=> Acetaldehyde + NADPH + H+ (R00746, EC 1.1.1.2). Catalysed by alcohol dehydrogenase (NADP+): adhC (MCAN_30701).
Ethanol <=> Acetaldehyde. Ethanol + NAD+ <=> Acetaldehyde + NADH + H+ (R00754, EC 1.1.1.1). Catalysed by alcohol dehydrogenase: adhE1 (MCAN_01681), adh (MCAN_15531); S-(hydroxymethyl)glutathione dehydrogenase / alcohol dehydrogenase: adhB (MCAN_07651); alcohol dehydrogenase, propanol-preferring: adhA (MCAN_18771).
5-Phosphoribosylamine <=> 5-Phospho-alpha-D-ribose 1-diphosphate. 5-Phosphoribosylamine + Diphosphate + L-Glutamate <=> L-Glutamine + 5-Phospho-alpha-D-ribose 1-diphosphate + H2O (R01072, EC 2.4.2.14). Catalysed by amidophosphoribosyltransferase: purF (MCAN_08091).
L-Leucine <=> 4-Methyl-2-oxopentanoate. L-Leucine + 2-Oxoglutarate <=> 4-Methyl-2-oxopentanoate + L-Glutamate (R01090, EC 2.6.1.42). Catalysed by branched-chain amino acid aminotransferase: ilvE.
Butanoyl-CoA <=> Crotonoyl-CoA. Butanoyl-CoA + FAD <=> FADH2 + Crotonoyl-CoA (R01175, EC 1.3.8.7). Catalysed by acyl-CoA dehydrogenase: fadE1 (MCAN_01341), fadE2 (MCAN_01591), fadE4 (MCAN_02371), fadE13 (MCAN_09791), fadE23 (MCAN_31541).
beta-D-Glucose <=> beta-D-Glucose 6-phosphate. ATP + beta-D-Glucose <=> ADP + beta-D-Glucose 6-phosphate (R01600, EC 2.7.1.2). Catalysed by glucokinase: MCAN_06491.
beta-D-Glucose <=> beta-D-Glucose 6-phosphate. Polyphosphate + beta-D-Glucose <=> Polyphosphate + beta-D-Glucose 6-phosphate (R02187, EC 2.7.1.63). Catalysed by polyphosphate glucokinase: ppgK (MCAN_27281).
Apo-[acyl-carrier protein] <=> Acyl-carrier protein. CoA + Apo-[acyl-carrier protein] <=> Adenosine 3',5'-bisphosphate + Acyl-carrier protein (R01625, EC 2.7.8.7). Catalysed by holo-[acyl-carrier protein] synthase: acpS (MCAN_25631); enterobactin synthetase component D / holo-[acyl-carrier protein] synthase: MCAN_28201.
alpha-D-Glucose <=> alpha-D-Glucose 6-phosphate. ATP + alpha-D-Glucose <=> ADP + alpha-D-Glucose 6-phosphate (R01786, EC 2.7.1.2). Catalysed by glucokinase: MCAN_06491.
(S)-3-Hydroxybutanoyl-CoA <=> Acetoacetyl-CoA. (S)-3-Hydroxybutanoyl-CoA + NAD+ <=> Acetoacetyl-CoA + NADH + H+ (R01975, EC 1.1.1.35). Catalysed by 3-hydroxyacyl-CoA dehydrogenase / enoyl-CoA hydratase / 3-hydroxybutyryl-CoA epimerase: fadB (MCAN_08621).
alpha-D-Glucose <=> alpha-D-Glucose 6-phosphate. Polyphosphate + alpha-D-Glucose <=> Polyphosphate + alpha-D-Glucose 6-phosphate (R02189, EC 2.7.1.63). Catalysed by polyphosphate glucokinase: ppgK.
N-Acetylornithine <=> N-Acetyl-L-glutamate 5-semialdehyde. N-Acetylornithine + 2-Oxoglutarate <=> N-Acetyl-L-glutamate 5-semialdehyde + L-Glutamate (R02283, EC 2.6.1.11). Catalysed by acetylornithine/N-succinyldiaminopimelate aminotransferase: argD (MCAN_16641).
Prunasin <=> Mandelonitrile. Prunasin + H2O <=> Mandelonitrile + D-Glucose (R02558, EC 3.2.1.21). Catalysed by beta-glucosidase: bglS.
Long-chain acyl-CoA <=> Long-chain alcohol. Long-chain acyl-CoA + 2 NADPH + 2 H+ <=> Long-chain alcohol + 2 NADP+ + CoA (R10104, EC 1.2.1.84). Catalysed by alcohol-forming fatty acyl-CoA reductase: acrA1 (MCAN_34141).
Long-chain alcohol <=> Wax ester. Long-chain acyl-CoA + Long-chain alcohol <=> CoA + Wax ester (R13459, EC 2.3.1.75). Catalysed by wax synthase / diacylglycerol O-acyltransferase: MCAN_02271, MCAN_08951, MCAN_14411, MCAN_17761, MCAN_23071, MCAN_25211, MCAN_31131, MCAN_31141, MCAN_31441, MCAN_32521, MCAN_33971, MCAN_34941, MCAN_37561, MCAN_37611.
Prunasin <=> Amygdalin. Prunasin + D-Glucose <=> Amygdalin + H2O (R02985, EC 3.2.1.21). Catalysed by beta-glucosidase: bglS.
(S)-3-Hydroxybutanoyl-CoA <=> Crotonoyl-CoA. (S)-3-Hydroxybutanoyl-CoA <=> Crotonoyl-CoA + H2O (R03026, EC 4.2.1.17). Catalysed by enoyl-CoA hydratase: echA8 (MCAN_10761), echA12 (MCAN_14881), echA14 (MCAN_25231), echA17 (MCAN_30641); 3-hydroxyacyl-CoA dehydrogenase / enoyl-CoA hydratase / 3-hydroxybutyryl-CoA epimerase: fadB.
(S)-2-Methylbutanoyl-CoA <=> 2-Methylbut-2-enoyl-CoA. (S)-2-Methylbutanoyl-CoA + Acceptor <=> 2-Methylbut-2-enoyl-CoA + Reduced acceptor (R03172, EC 1.3.8.5, 1.3.8.7). Catalysed by acyl-CoA dehydrogenase: fadE1, fadE2, fadE4, fadE13, fadE23; short-chain 2-methylacyl-CoA dehydrogenase: fadE19 (MCAN_25391).
Links (S)-2-Methylbutanoyl-CoA and CoA. (S)-2-Methylbutanoyl-CoA + Enzyme N6-(dihydrolipoyl)lysine <=> CoA + [Dihydrolipoyllysine-residue (2-methylpropanoyl)transferase] S-(2-methylbutanoyl)dihydrolipoyllysine (R03174, EC 2.3.1.168). Catalysed by 2-oxoisovalerate dehydrogenase E2 component (dihydrolipoyl transacylase): pdhC (MCAN_25341).
5-Phosphoribosylamine <=> 5'-Phosphoribosylglycinamide. ATP + 5-Phosphoribosylamine + Glycine <=> ADP + Orthophosphate + 5'-Phosphoribosylglycinamide (R04144, EC 6.3.4.13). Catalysed by phosphoribosylamine---glycine ligase: purD (MCAN_07761).
5'-Phosphoribosylglycinamide <=> 5'-Phosphoribosyl-N-formylglycinamide. 10-Formyltetrahydrofolate + 5'-Phosphoribosylglycinamide <=> Tetrahydrofolate + 5'-Phosphoribosyl-N-formylglycinamide (R04325, EC 2.1.2.2). Catalysed by phosphoribosylglycinamide formyltransferase 1: purN (MCAN_09601).
5'-Phosphoribosyl-N-formylglycinamide <=> 2-(Formamido)-N1-(5'-phosphoribosyl)acetamidine. ATP + 5'-Phosphoribosyl-N-formylglycinamide + L-Glutamine + H2O <=> ADP + Orthophosphate + 2-(Formamido)-N1-(5'-phosphoribosyl)acetamidine + L-Glutamate (R04463, EC 6.3.5.3). Catalysed by phosphoribosylformylglycinamidine synthase subunit PurS: MCAN_07911; phosphoribosylformylglycinamidine synthase subunit PurQ / glutaminase: purQ; phosphoribosylformylglycinamidine synthase subunit PurL: purL (MCAN_08041).
2-(Formamido)-N1-(5'-phosphoribosyl)acetamidine <=> Aminoimidazole ribotide. ATP + 2-(Formamido)-N1-(5'-phosphoribosyl)acetamidine <=> ADP + Orthophosphate + Aminoimidazole ribotide (R04208, EC 6.3.3.1). Catalysed by phosphoribosylformylglycinamidine cyclo-ligase: purM (MCAN_08101).
Aminoimidazole ribotide <=> 5-Carboxyamino-1-(5-phospho-D-ribosyl)imidazole. ATP + Aminoimidazole ribotide + HCO3- <=> ADP + Orthophosphate + 5-Carboxyamino-1-(5-phospho-D-ribosyl)imidazole (R07404, EC 6.3.4.18). Catalysed by 5-(carboxyamino)imidazole ribonucleotide synthase: purK (MCAN_32991).
5-Carboxyamino-1-(5-phospho-D-ribosyl)imidazole <=> 1-(5-Phospho-D-ribosyl)-5-amino-4-imidazolecarboxylate (R07405, EC 5.4.99.18). Catalysed by 5-(carboxyamino)imidazole ribonucleotide mutase: purE (MCAN_32981).
1-(5-Phospho-D-ribosyl)-5-amino-4-imidazolecarboxylate <=> 1-(5'-Phosphoribosyl)-5-amino-4-(N-succinocarboxamide)-imidazole. ATP + 1-(5-Phospho-D-ribosyl)-5-amino-4-imidazolecarboxylate + L-Aspartate <=> ADP + Orthophosphate + 1-(5'-Phosphoribosyl)-5-amino-4-(N-succinocarboxamide)-imidazole (R04591, EC 6.3.2.6). Catalysed by phosphoribosylaminoimidazole-succinocarboxamide synthase: purC (MCAN_07841).
1-(5'-Phosphoribosyl)-5-amino-4-(N-succinocarboxamide)-imidazole <=> 1-(5'-Phosphoribosyl)-5-amino-4-imidazolecarboxamide. 1-(5'-Phosphoribosyl)-5-amino-4-(N-succinocarboxamide)-imidazole <=> Fumarate + 1-(5'-Phosphoribosyl)-5-amino-4-imidazolecarboxamide (R04559, EC 4.3.2.2). Catalysed by adenylosuccinate lyase: purB (MCAN_07811).
1-(5'-Phosphoribosyl)-5-amino-4-imidazolecarboxamide <=> 1-(5'-Phosphoribosyl)-5-formamido-4-imidazolecarboxamide. 10-Formyltetrahydrofolate + 1-(5'-Phosphoribosyl)-5-amino-4-imidazolecarboxamide <=> Tetrahydrofolate + 1-(5'-Phosphoribosyl)-5-formamido-4-imidazolecarboxamide (R04560, EC 2.1.2.3). Catalysed by phosphoribosylaminoimidazolecarboxamide formyltransferase / IMP cyclohydrolase: purH.
5'-Phosphoribosylglycinamide <=> 5'-Phosphoribosyl-N-formylglycinamide. Formate + ATP + 5'-Phosphoribosylglycinamide <=> ADP + Orthophosphate + 5'-Phosphoribosyl-N-formylglycinamide (R06974, EC 6.3.1.21). Catalysed by phosphoribosylglycinamide formyltransferase 2: purT (MCAN_03911).
(2S,3S)-3-Hydroxy-2-methylbutanoyl-CoA <=> 2-Methylacetoacetyl-CoA. (2S,3S)-3-Hydroxy-2-methylbutanoyl-CoA + NAD+ <=> 2-Methylacetoacetyl-CoA + NADH + H+ (R04203, EC 1.1.1.35). Catalysed by 3-hydroxyacyl-CoA dehydrogenase / enoyl-CoA hydratase / 3-hydroxybutyryl-CoA epimerase: fadB.
(2S,3S)-3-Hydroxy-2-methylbutanoyl-CoA <=> 2-Methylbut-2-enoyl-CoA. (2S,3S)-3-Hydroxy-2-methylbutanoyl-CoA <=> 2-Methylbut-2-enoyl-CoA + H2O (R04204, EC 4.2.1.17). Catalysed by enoyl-CoA hydratase: echA8, echA12, echA14, echA17; 3-hydroxyacyl-CoA dehydrogenase / enoyl-CoA hydratase / 3-hydroxybutyryl-CoA epimerase: fadB.
2-Octaprenyl-6-methoxy-1,4-benzoquinone <=> 2-Octaprenyl-3-methyl-6-methoxy-1,4-benzoquinone. 2-Octaprenyl-6-methoxy-1,4-benzoquinone + S-Adenosyl-L-methionine <=> 2-Octaprenyl-3-methyl-6-methoxy-1,4-benzoquinone + S-Adenosyl-L-homocysteine (R04990). Catalysed by demethylmenaquinone methyltransferase / 2-methoxy-6-polyprenyl-1,4-benzoquinol methylase: menH.
1,7-Dimethylxanthine <=> 5-Acetylamino-6-formylamino-3-methyluracil (R07940, EC 2.3.1.5). Catalysed by arylamine N-acetyltransferase: nat (MCAN_35771).
dTDP-6-deoxy-beta-L-talose <=> dTDP-L-rhamnose (R10279, EC 5.1.3.25). Catalysed by dTDP-L-rhamnose 4-epimerase: galE3 (MCAN_05391).
Very-long-chain acyl-CoA <=> Very-long-chain alpha-carboxyacyl-CoA. ATP + Very-long-chain acyl-CoA + HCO3- <=> ADP + Orthophosphate + Very-long-chain alpha-carboxyacyl-CoA (R13256, EC 6.4.1.-). Catalysed by acetyl-CoA/propionyl-CoA/long-chain acyl-CoA carboxylase, biotin carboxylase, biotin carboxyl carrier protein: accA3; propionyl-CoA/long-chain acyl-CoA carboxylase carboxyl transferase subunit: accD5; acyl-CoA carboxylase epsilon subunit: MCAN_33041.
Links Very-long-chain (3R)-3-hydroxyacyl-[acyl-carrier protein] and Very-long-chain 3-oxoacyl-[acyl-carrier protein]. Very-long-chain (3R)-3-hydroxyacyl-[acyl-carrier protein] + NADP+ <=> Very-long-chain 3-oxoacyl-[acyl-carrier protein] + NADPH + H+ (R13263, EC 1.1.1.-). Catalysed by meromycolic acid 3-oxoacyl-[acyl-carrier protein] reductase: fabG1.
Links Very-long-chain acyl-[acyl-carrier protein] and Very-long-chain trans-2-enoyl-[acyl-carrier protein]. Very-long-chain acyl-[acyl-carrier protein] + NAD+ <=> Very-long-chain trans-2-enoyl-[acyl-carrier protein] + NADH + H+ (R13265, EC 1.3.1.118). Catalysed by meromycolic acid enoyl-[acyl-carrier protein] reductase: inhA.
Meromycolic acid <=> Meromycoloyl-[acp Pks13]. ATP + Meromycolic acid + Acyl-carrier protein <=> AMP + Diphosphate + Meromycoloyl-[acp Pks13] (R13274, EC 6.2.1.-). Catalysed by fatty acyl-AMP ligase FadD32: fadD32 (MCAN_38201).
Trehalose monomycolate <=> Trehalose dimycolate + alpha,alpha-Trehalose. 2 Trehalose monomycolate <=> alpha,alpha-Trehalose + Trehalose dimycolate (R13277, EC 2.3.1.122). Catalysed by diacylglycerol O-acyltransferase / trehalose O-mycolyltransferase / mycolyltransferase Ag85: fbpC, fbpB, fbpA.
Trehalose dimycolate <=> Mycolic acid. Trehalose dimycolate + H2O <=> Mycolic acid + Trehalose monomycolate (R13279). Catalysed by trehalose dimycolate hydrolase: cut3 (MCAN_34681).
UDP-glucose <=> D-Glucose 1-phosphate. UTP + D-Glucose 1-phosphate <=> Diphosphate + UDP-glucose (R00289, EC 2.7.7.9). Catalysed by UTP--glucose-1-phosphate uridylyltransferase: galU (MCAN_09981).
UDP-glucose <=> Amylose. UDP-glucose + Amylose <=> UDP + Amylose (R00292, EC 2.4.1.11). Catalysed by glycogen synthase: MCAN_30571.
Sucrose <=> D-Fructose. Sucrose + H2O <=> D-Fructose + D-Glucose (R00801, EC 3.2.1.20). Catalysed by alpha-glucosidase: aglA (MCAN_25101).
UDP-glucose <=> alpha,alpha'-Trehalose 6-phosphate. UDP-glucose + alpha-D-Glucose 6-phosphate <=> UDP + alpha,alpha'-Trehalose 6-phosphate (R02737, EC 2.4.1.15). Catalysed by trehalose 6-phosphate synthase: otsA (MCAN_35041).
alpha,alpha'-Trehalose 6-phosphate <=> alpha,alpha-Trehalose. alpha,alpha'-Trehalose 6-phosphate + H2O <=> alpha,alpha-Trehalose + Orthophosphate (R02778, EC 3.1.3.12). Catalysed by trehalose 6-phosphate phosphatase: otsB2 (MCAN_33981).
(S)-3-Methyl-2-oxopentanoic acid + Enzyme N6-(lipoyl)lysine <=> [Dihydrolipoyllysine-residue (2-methylpropanoyl)transferase] S-(2-methylbutanoyl)dihydrolipoyllysine + CO2 (R04225, EC 1.2.4.4). Catalysed by 2-oxoisovalerate dehydrogenase E1 component subunit alpha: pdhA (MCAN_25361); 2-oxoisovalerate dehydrogenase E1 component subunit beta: pdhB (MCAN_25351).
Prephytoene diphosphate <=> all-trans-Phytoene + Diphosphate (R07270, EC 2.5.1.32). Catalysed by 15-cis-phytoene synthase: phyA.
Enzyme N6-(dihydrolipoyl)lysine + NAD+ <=> Enzyme N6-(lipoyl)lysine + NADH + H+ (R07618, EC 1.8.1.4). Catalysed by dihydrolipoyl dehydrogenase: lpd.
Long-chain acyl-[acyl-carrier protein] + NAD+ <=> Long-chain trans-2-enoyl-[acyl-carrier protein] + NADH + H+ (R13261, EC 1.3.1.118). Catalysed by meromycolic acid enoyl-[acyl-carrier protein] reductase: inhA.

Other genes on the map
ppdK (MCAN_11361): putative pyruvate, phosphate dikinase PPDK [K01006; EC 2.7.9.1]
fabH (MCAN_05361): 3-oxoacyl-[acyl-carrier-protein] synthase III FABH (beta-ketoacyl-ACP synthase III) (KAS III) [K11608; EC 2.3.1.301]
pks13 (MCAN_38191): polyketide synthase 13 [K12437]

Modules complete in this genome
Valine/isoleucine biosynthesis, pyruvate => valine / 2-oxobutanoate => isoleucine (M00019)
Cysteine biosynthesis, serine => cysteine (M00021)
C10-C20 isoprenoid biosynthesis, bacteria (M00364)
C10-C20 isoprenoid biosynthesis, archaea (M00365)
Histidine biosynthesis, PRPP => histidine (M00026)
Glyoxylate cycle (M00012)
Pantothenate biosynthesis, valine/L-aspartate => pantothenate (M00119)
Threonine biosynthesis, aspartate => homoserine => threonine (M00018)
C5 isoprenoid biosynthesis, non-mevalonate pathway (M00096)
Leucine biosynthesis, 2-oxoisovalerate => 2-oxoisocaproate (M00432)
Siroheme biosynthesis, glutamyl-tRNA => siroheme (M00846)
dTDP-L-Rha biosynthesis, Glc-1P => dTDP-L-Rha (M00793)
Ergothioneine biosynthesis, bacteria, histidine => ergothioneine (M01062)
Ornithine-ammonia cycle (M00978)
